Lysine biosynthesis - Wolbachia endosymbiont of Drosophila willistoni
KEGG pathway wenw00300
Organism: Wolbachia endosymbiont of Drosophila willistoni (Prokaryotes > Bacteria > Alphaproteobacteria > Wolbachia)
Genes are placed on KEGG's reference pathway by orthology. The organism may not use every step.
Only part of this genome's gene assignments is listed here.
Class: Metabolism > Amino acid metabolism

## Lysine biosynthesis, succinyl-DAP pathway, aspartate => lysine (module M00016, partly present)
(1) L-Aspartate => 4-Phospho-L-aspartate. Reaction R00480.
(2) 4-Phospho-L-aspartate => L-Aspartate 4-semialdehyde. Reaction R02291.
(3) L-Aspartate 4-semialdehyde => (2S,4S)-4-Hydroxy-2,3,4,5-tetrahydrodipicolinate. L-Aspartate 4-semialdehyde + Pyruvate <=> (2S,4S)-4-Hydroxy-2,3,4,5-tetrahydrodipicolinate + H2O (R10147, EC 4.3.3.7). Catalysed by 4-hydroxy-tetrahydrodipicolinate synthase: dapA (ABL518_05805).
(4) (2S,4S)-4-Hydroxy-2,3,4,5-tetrahydrodipicolinate => 2,3,4,5-Tetrahydrodipicolinate. 2,3,4,5-Tetrahydrodipicolinate + NAD+ + H2O <=> (2S,4S)-4-Hydroxy-2,3,4,5-tetrahydrodipicolinate + NADH + H+ (R04198, EC 1.17.1.8). Catalysed by 4-hydroxy-tetrahydrodipicolinate reductase: dapB (ABL518_04335). Alternatively: 2,3,4,5-Tetrahydrodipicolinate + NADP+ + H2O <=> (2S,4S)-4-Hydroxy-2,3,4,5-tetrahydrodipicolinate + NADPH + H+ (R04199, EC 1.17.1.8). Catalysed by 4-hydroxy-tetrahydrodipicolinate reductase: dapB.
(5) 2,3,4,5-Tetrahydrodipicolinate => N-Succinyl-2-L-amino-6-oxoheptanedioate. Succinyl-CoA + 2,3,4,5-Tetrahydrodipicolinate + H2O <=> CoA + N-Succinyl-2-L-amino-6-oxoheptanedioate (R04365, EC 2.3.1.117). Catalysed by 2,3,4,5-tetrahydropyridine-2,6-dicarboxylate N-succinyltransferase: dapD (ABL518_05495).
(6) N-Succinyl-2-L-amino-6-oxoheptanedioate <=> N-Succinyl-LL-2,6-diaminoheptanedioate. N-Succinyl-LL-2,6-diaminoheptanedioate + 2-Oxoglutarate <=> N-Succinyl-2-L-amino-6-oxoheptanedioate + L-Glutamate (R04475, EC 2.6.1.17). Catalysed by acetylornithine/N-succinyldiaminopimelate aminotransferase: ABL518_01800.
(7) N-Succinyl-LL-2,6-diaminoheptanedioate => LL-2,6-Diaminoheptanedioate. N-Succinyl-LL-2,6-diaminoheptanedioate + H2O <=> Succinate + LL-2,6-Diaminoheptanedioate (R02734, EC 3.5.1.18). Catalysed by succinyl-diaminopimelate desuccinylase: dapE (ABL518_05865).
(8) LL-2,6-Diaminoheptanedioate <=> meso-2,6-Diaminoheptanedioate (R02735, EC 5.1.1.7). Catalysed by diaminopimelate epimerase: dapF (ABL518_01440).
(9) meso-2,6-Diaminoheptanedioate => L-Lysine. Reaction R00451.

## Further reactions
- UDP-N-acetylmuramoyl-L-alanyl-gamma-D-glutamyl-meso-2,6-diaminopimelate => UDP-N-acetylmuramoyl-L-alanyl-D-glutamyl-6-carboxy-L-lysyl-D-alanyl-D-alanine. ATP + UDP-N-acetylmuramoyl-L-alanyl-gamma-D-glutamyl-meso-2,6-diaminopimelate + D-Alanyl-D-alanine <=> ADP + Orthophosphate + UDP-N-acetylmuramoyl-L-alanyl-D-glutamyl-6-carboxy-L-lysyl-D-alanyl-D-alanine (R04617, EC 6.3.2.10). Catalysed by UDP-N-acetylmuramoyl-tripeptide--D-alanyl-D-alanine ligase: murF (ABL518_06480).
